Pathway: Flagellar assembly - Staphylococcus aureus subsp. aureus JH9 (MRSA/VISA)
KEGG pathway saj02040
Organism: Staphylococcus aureus subsp. aureus JH9 (MRSA/VISA) (Prokaryotes > Bacteria > Bacilli > Staphylococcus)
The steps and any description are KEGG's general ones. This genome's genes are matched to them by orthology.
Class: Cellular Processes > Cell motility

## Genes
* SaurJH9_2439: extracellular solute-binding protein, family 3 [K02424]
* SaurJH9_1619: RNA polymerase, sigma 70 subunit, RpoD family [K03086]
